Lreu_draft_3_add_metacyc (Lactobacillus_reuteri_MM41A_GEM): Purine and Pyrimidine Biosynthesis
Organism: Limosilactobacillus reuteri
24 reactions and 35 genes.
The model file names no subsystems; reactions are grouped by the subsystem or pathway that their identifiers have in BiGG, VMH, KEGG or MetaCyc, so a group may be only a fragment of its pathway.

1. Phosphoribosylaminoimidazole carboxylase, EC 6.3.4.18
   5-amino-1-(5-phospho-D-ribosyl)imidazole + ATP + Bicarbonate => 5-phosphoribosyl-5-carboxyaminoimidazole + ADP + H+ + Phosphate  (cytosol)
   Genes: MBLCLPDI_00141

2. Phosphoribosylaminoimidazole carboxylase (mutase rxn), EC 5.4.99.18
   5-amino-1-(5-phospho-D-ribosyl)imidazole-4-carboxylate <=> 5-phosphoribosyl-5-carboxyaminoimidazole  (cytosol)
   Genes: MBLCLPDI_00140

3. Aspartate carbamoyltransferase, EC 2.1.3.2
   L-Aspartate + Carbamoyl phosphate => N-Carbamoyl-L-aspartate + H+ + Phosphate  (cytosol)
   Genes: (b4244_missing and MBLCLPDI_00129) or MBLCLPDI_00129

4. Dihydroorotase, EC 3.5.2.3
   (S)-Dihydroorotate + H2O <=> N-Carbamoyl-L-aspartate + H+  (cytosol)
   Genes: MBLCLPDI_00130

5. CTP synthase (glutamine), EC 6.3.4.2
   ATP + L-Glutamine + H2O + UTP => ADP + CTP + L-Glutamate + 2 H+ + Phosphate  (cytosol)
   Genes: MBLCLPDI_00248

6. Dihydoorotic acid dehydrogenase  irreversible, EC 1.3.99.11
   (S)-Dihydroorotate + O2 <=> Hydrogen peroxide + Orotate  (cytosol)
   Genes: (LLMG_RS05610_missing and MBLCLPDI_00131) or LLMG_RS04850_missing

7. Orotate phosphoribosyltransferase, EC 2.4.2.10
   Orotidine 5'-phosphate + Diphosphate <=> Orotate + 5-Phospho-alpha-D-ribose 1-diphosphate  (cytosol)
   Genes: MBLCLPDI_00133

8. Glutamine phosphoribosyldiphosphate amidotransferase, EC 2.4.2.14
   L-Glutamine + H2O + 5-Phospho-alpha-D-ribose 1-diphosphate => L-Glutamate + Diphosphate + 5-Phospho-beta-D-ribosylamine  (cytosol)
   Genes: MBLCLPDI_00147

9. Phosphoribosylglycinamide synthase, EC 6.3.4.13
   ATP + Glycine + 5-Phospho-beta-D-ribosylamine => ADP + N1-(5-Phospho-D-ribosyl)glycinamide + H+ + Phosphate  (cytosol)
   Genes: MBLCLPDI_00151

10. Phosphoribosylglycinamide formyltransferase, EC 2.1.2.2
   10-Formyltetrahydrofolate + N1-(5-Phospho-D-ribosyl)glycinamide <=> N2-Formyl-N1-(5-phospho-D-ribosyl)glycinamide + H+ + 5,6,7,8-Tetrahydrofolate  (cytosol)
   Genes: MBLCLPDI_00149

11. phosphoribosylformylglycinamidine synthase, EC 6.3.5.3
   ATP + N2-Formyl-N1-(5-phospho-D-ribosyl)glycinamide + L-Glutamine + H2O => ADP + 2-(Formamido)-N1-(5-phospho-D-ribosyl)acetamidine + L-Glutamate + 2 H+ + Phosphate  (cytosol)
   Genes: MBLCLPDI_00146 and MBLCLPDI_00145 and lp_2726_missing

12. Phosphoribosylaminoimidazolecarboxamide formyltransferase, EC 2.1.2.3
   10-Formyltetrahydrofolate + 5-Amino-1-(5-Phospho-D-ribosyl)imidazole-4-carboxamide <=> 5-Formamido-1-(5-phospho-D-ribosyl)imidazole-4-carboxamide + 5,6,7,8-Tetrahydrofolate  (cytosol)
   Genes: MBLCLPDI_00150

13. IMP cyclohydrolase, EC 2.1.2.3, 3.5.4.10
   H2O + IMP <=> 5-Formamido-1-(5-phospho-D-ribosyl)imidazole-4-carboxamide  (cytosol)
   Genes: MBLCLPDI_00150

14. Orotidine-5'-phosphate decarboxylase, EC 4.1.1.23
   H+ + Orotidine 5'-phosphate => CO2 + UMP  (cytosol)
   Genes: MBLCLPDI_00132

15. Phosphoribosylaminoimidazolesuccinocarboxamide synthase, EC 6.3.2.6
   5-amino-1-(5-phospho-D-ribosyl)imidazole-4-carboxylate + L-Aspartate + ATP <=> (S)-2-[5-Amino-1-(5-phospho-D-ribosyl)imidazole-4-carboxamido]succinate + ADP + H+ + Phosphate  (cytosol)
   Genes: MBLCLPDI_00143

16. Adenylosuccinate lyase, EC 4.3.2.2
   (S)-2-[5-Amino-1-(5-phospho-D-ribosyl)imidazole-4-carboxamido]succinate => 5-Amino-1-(5-Phospho-D-ribosyl)imidazole-4-carboxamide + Fumarate  (cytosol)
   Genes: MBLCLPDI_00142

17. YUMP synthetase
   Alpha-D-Ribose 5-phosphate + Uracil <=> H2O + Pseudouridine 5 phosphate  (cytosol)
   Genes: (MBLCLPDI_01604 or MBLCLPDI_00786 or llmg_2518_missing or MBLCLPDI_00650 or MBLCLPDI_01016 or MBLCLPDI_01985 or MBLCLPDI_00845) or (MBLCLPDI_01016 or MBLCLPDI_01985 or MBLCLPDI_01604 or MBLCLPDI_00845 or MBLCLPDI_01678 or lp_1319_missing or MBLCLPDI_00786 or MBLCLPDI_00650)

18. Adenylsuccinate lyase, EC 4.3.2.2
   N6-(1,2-Dicarboxyethyl)-AMP => AMP + Fumarate  (cytosol)
   Genes: MBLCLPDI_00142

19. Adenylosuccinate synthase, EC 6.3.4.4
   L-Aspartate + GTP + IMP => N6-(1,2-Dicarboxyethyl)-AMP + GDP + 2 H+ + Phosphate  (cytosol)
   Genes: MBLCLPDI_00074

20. Guanylate kinase  GMPdATP, EC 2.7.4.8
   DATP + GMP <=> DADP + GDP  (cytosol)
   Genes: MBLCLPDI_01308 or MBLCLPDI_01794

21. GMP reductase, EC 1.7.1.7
   GMP + 2 H+ + NADPH => IMP + NADP+ + Ammonium  (cytosol)
   Genes: MBLCLPDI_00073

22. IMP dehydrogenase, EC 1.1.1.205
   H2O + IMP + NAD+ => H+ + NADH + Xanthosine 5'-phosphate  (cytosol)
   Genes: MBLCLPDI_00122

23. GMP synthase, EC 6.3.5.2
   ATP + Ammonium + Xanthosine 5'-phosphate => AMP + GMP + 2 H+ + Diphosphate  (cytosol)
   Genes: MBLCLPDI_01772

24. GMP synthase, EC 6.3.5.2
   ATP + L-Glutamine + H2O + Xanthosine 5'-phosphate => AMP + L-Glutamate + GMP + 2 H+ + Diphosphate  (cytosol)
   Genes: MBLCLPDI_01772